Model Exported from COBRA Toolbox (emilpaulitz/PCM): MetaCyc:pyrimidine deoxyribonucleotides de novo biosynthesis II
Organism: Arabidopsis thaliana
5 reactions and 3 genes.

1. ATP:dTDP phosphotransferase, EC 2.7.4.6
   Adenosine 5-triphosphate + H+, proton + dTDP <-> Adenosine 5-diphosphate + dTTP  (chloroplast)
   Genes: NDPK3 [At4g11010] or NDPK2 [At5g63310] or AT4G23900 [At4g23900]

2. ATP:dTMP phosphotransferase, EC 2.7.4.12, 2.7.4.9
   Adenosine 5-triphosphate + H+, proton + dTMP -> Adenosine 5-diphosphate + dTDP  (chloroplast)
   Note: Imported from aragem model, gpr from Uniprot

3. dUTP nucleotidohydrolase, EC 3.6.1.23
   H2O, water + H+, proton + dUTP -> Diphosphate, Pyrophosphate + dUMP  (chloroplast)
   Genes: unknown gene
   Note: Evidence and GPR from Uniprot or BRENDA

4. UTP:formate 2'-oxidoreductase, EC 1.1.98.6
   Formate + Uridine triphosphate + H+, proton -> H2O, water + CO2, carbon dioxide + dUTP  (chloroplast)
   Note: Evidence and GPR from Uniprot or BRENDA

5. dCTP aminohydrolase, EC 3.5.4.13
   H2O, water + dCTP -> Ammonia + 3 H+, proton + dUTP  (chloroplast)
   Note: Evidence and GPR from Uniprot or BRENDA